Path2Models BMID000000140708: Amino sugar and nucleotide sugar metabolism
Organism: Brachybacterium faecium (strain ATCC 43885 / DSM 4810 / NCIB 9860)
35 reactions and 65 genes.
The model assigns no subsystems; reactions are grouped by the KEGG pathway of their KEGG reaction, so a group may be only a fragment of its pathway. Arrows are two-way because the pipeline did not curate directions.

reaction | equation | compartment | EC | gene rule | PMID
MNXR55977_i: UDP-N-acetyl-D-glucosamine 2-epimerase | H2O + UDP-N-acetyl-alpha-D-glucosamine(2-) <=> H(+) + UDP + N-acetyl-alpha-D-mannosamine | intracellular | 3.2.1.-, 3.2.1.183, 5.1.3.14 | Bfae_20950 or Bfae_27960 or MetaCyc_GH3P_2090_MONOMER | -
MNXR55039_i: ATP:N-acyl-D-mannosamine 6-phosphotransferase | H(+) + N-acetyl-D-mannosamine-6-phosphate + ADP <=> ATP + N-acetyl-alpha-D-mannosamine | intracellular | 2.7.1.59, 2.7.1.60 | MetaCyc_GH3P_829_MONOMER | -
MNXR542_i: N-Acetyl-D-glucosamine-6-phosphate amidohydrolase | H2O + N-acetyl-D-glucosamine 6-phosphate <=> acetate + 2-ammonio-2-deoxy-D-glucopyranose 6-phosphate(1-) | intracellular | 3.5.1.25 | Bfae_19100 or MetaCyc_GH3P_1905_MONOMER | -
MNXR37162_i: L-glutamine:D-fructose-6-phosphate isomerase (deaminating) | L-glutamine zwitterion + beta-D-fructofuranose 6-phosphate(2-) <=> 2-ammonio-2-deoxy-D-glucopyranose 6-phosphate(1-) + L-glutamate | intracellular | 2.6.1.16 | Bfae_23190 or Bfae_12340 or Bfae_13500 or MetaCyc_GH3P_2314_MONOMER | -
MNXR37125_i: D-glucosamine-6-phosphate aminohydrolase (ketol isomerizing) | H2O + 2-ammonio-2-deoxy-D-glucopyranose 6-phosphate(1-) <=> NH4(+) + beta-D-fructofuranose 6-phosphate(2-) | intracellular | 3.5.99.6 | Bfae_13500 or Bfae_12340 or Bfae_23190 or MetaCyc_GH3P_1346_MONOMER | -
MNXR35757_i: alpha-D-Glucose 6-phosphate ketol-isomerase | beta-D-fructofuranose 6-phosphate(2-) <=> alpha-D-glucose 6-phosphate(2-) | intracellular | 5.3.1.9 | Bfae_11040 or MetaCyc_GH3P_1101_MONOMER | -
MNXR34277_i: alpha-D-Glucose 1-phosphate 1,6-phosphomutase | alpha-D-glucose 6-phosphate(2-) <=> alpha-D-glucose 1-phosphate(2-) | intracellular | 5.4.2.10, 5.4.2.2, 5.4.2.5, 5.4.2.6, 5.4.2.8 | Bfae_07370 or MetaCyc_GH3P_734_MONOMER | -
MNXR37123_i: UTP:alpha-D-glucose-1-phosphate uridylyltransferase | H(+) + diphosphate(3-) + UDP-D-glucose(2-) <=> H(+) + UTP (3-) + alpha-D-glucose 1-phosphate(2-) | intracellular | 2.7.7.9 | Bfae_17530 or MetaCyc_GH3P_1748_MONOMER | -
MNXR33815_i: ATP:alpha-D-glucose-1-phosphate adenylyltransferase | H(+) + ATP + alpha-D-glucose 1-phosphate(2-) <=> diphosphate(3-) + ADP-D-glucose | intracellular | 2.7.7.27 | Bfae_15870 or MetaCyc_GH3P_1583_MONOMER | -
MNXR3412_i: GTP:alpha-D-mannose-1-phosphate guanylyltransferase | H(+) + GTP + alpha-D-mannose 1-phosphate(2-) <=> diphosphate(3-) + GDP-alpha-D-mannose | intracellular | 2.7.7.13 | Bfae_21300 or MetaCyc_GH3P_2125_MONOMER | -
MNXR55693_i: GDP:D-mannose-1-phosphate guanylyltransferase | H(+) + GDP-alpha-D-mannose + phosphate <=> H(+) + GDP(2-) + alpha-D-mannose 1-phosphate(2-) | intracellular | 2.7.7.22 | Bfae_21300 or MetaCyc_GH3P_2125_MONOMER | -
MNXR4351_i: D-mannose 6-phosphate 1,6-phosphomutase | alpha-D-mannose 1-phosphate(2-) <=> D-mannopyranose 6-phosphate(2-) | intracellular | 5.4.2.8 | Bfae_20740 or Bfae_21190 or MetaCyc_GH3P_2069_MONOMER or MetaCyc_GH3P_2114_MONOMER or MetaCyc_GH3P_2820_MONOMER | -
MNXR35641_i: D-mannose-6-phosphate aldose-ketose-isomerase | beta-D-fructofuranose 6-phosphate(2-) <=> D-mannopyranose 6-phosphate(2-) | intracellular | 5.3.1.8 | Bfae_02540 or MetaCyc_GH3P_251_MONOMER | -
MNXR5200_i: UTP:N-acetyl-alpha-D-glucosamine-1-phosphate uridylyltransferase | H(+) + diphosphate(3-) + UDP-N-acetyl-alpha-D-glucosamine(2-) <=> H(+) + UTP (3-) + N-acetyl-alpha-D-glucosamine 1-phosphate(2-) | intracellular | 2.7.7.23 | Bfae_13380 or MetaCyc_GH3P_1334_MONOMER | -
MNXR2417_i: Acetyl-CoA:D-glucosamine-1-phosphate N-acetyltransferase | H(+) + CoA + N-acetyl-alpha-D-glucosamine 1-phosphate(2-) <=> acetyl-CoA(4-) + alpha-D-glucosamine 1-phosphate(1-) | intracellular | 2.3.1.157 | Bfae_13380 or MetaCyc_GH3P_1334_MONOMER | -
MNXR375_i: acetyl-CoA:D-glucosamine-6-phosphate N-acetyltransferase | H(+) + CoA + N-acetyl-D-glucosamine 6-phosphate <=> acetyl-CoA(4-) + 2-ammonio-2-deoxy-D-glucopyranose 6-phosphate(1-) | intracellular | 2.3.1.4 | Bfae_19100 | -
MNXR4183_i: D-Glucosamine 1-phosphate 1,6-phosphomutase | alpha-D-glucosamine 1-phosphate(1-) <=> 2-ammonio-2-deoxy-D-glucopyranose 6-phosphate(1-) | intracellular | 5.4.2.10, 5.4.2.2 | Bfae_23210 or MetaCyc_GH3P_2316_MONOMER | -
MNXR55540_i: UTP:alpha-D-galactose-1-phosphate uridylyltransferase | H(+) + diphosphate(3-) + UDP-alpha-D-galactose <=> H(+) + UTP (3-) + alpha-D-galactose 1-phosphate(2-) | intracellular | 2.7.7.10 | MetaCyc_GH3P_1748_MONOMER | -
MNXR32659_i: ATP:D-galactose 1-phosphotransferase | H(+) + alpha-D-galactose 1-phosphate(2-) + ADP <=> ATP + D-galactopyranose | intracellular | 2.7.1.6 | Bfae_24040 or Bfae_28240 | -
MNXR33817_i: CTP:alpha-D-glucose-1-phosphate cytidylyltransferase | H(+) + diphosphate(3-) + CDP-D-glucose(2-) <=> H(+) + CTP(3-) + alpha-D-glucose 1-phosphate(2-) | intracellular | 2.7.7.33 | - | -
MNXR14890_i: ATP:alpha-D-glucose 6-phosphotransferase | H(+) + alpha-D-glucose 6-phosphate(2-) + ADP <=> ATP + alpha-D-glucose | intracellular | 2.7.1.1, 2.7.1.2 | Bfae_08320 or Bfae_14240 or Bfae_16630 | -
MNXR14977_i: Polyphosphate:D-glucose 6-phosphotransferase | an oligophosphate + alpha-D-glucose <=> an oligophosphate + alpha-D-glucose 6-phosphate(2-) | intracellular | 2.7.1.63 | Bfae_16630 or Bfae_08320 or Bfae_14240 | -
MNXR35952_i: ATP:D-fructose 6-phosphotransferase | H(+) + ADP + beta-D-fructofuranose 6-phosphate(2-) <=> beta-D-fructofuranose + ATP | intracellular | 2.7.1.1, 2.7.1.4 | Bfae_23000 | -
MNXR56706_i: UDP-6-sulfo-6-deoxyglucose sulfohydrolase | H2O + UDP-alpha-D-6-sulfoquinovose <=> UDP-D-glucose(2-) + HSO(3)(-) | intracellular | 3.13.1.1 | Bfae_26880 or MetaCyc_GH3P_2683_MONOMER | -
MNXR24865_i: UDP-glucose:NAD+ 6-oxidoreductase | H2O + UDP-D-glucose(2-) + 2 NAD(+) <=> 3 H(+) + 2 NADH(2-) + UDP-alpha-D-glucuronate(3-) | intracellular | 1.1.1.22 | Bfae_02040 | -
MNXR55975_i: UDP-N-acetyl-D-mannosamine:NAD+ 1-oxidoreductase | H2O + 2 NAD(+) + UDP-N-acetyl-alpha-D-mannosamine <=> 3 H(+) + 2 NADH(2-) + UDP-N-acetyl-alpha-D-mannosaminouronate | intracellular | 1.1.1.336 | Bfae_27920 | -
MNXR56251_i: UDP-N-acetylmuramate:NADP+ oxidoreductase | H(+) + NADH(2-) + UDP-N-acetyl-3-O-(1-carboxylatovinyl)-alpha-D-glucosamine <=> UDP-N-acetyl-alpha-D-muramate + NAD(+) | intracellular | 1.1.1.158 | Bfae_21380 | -
MNXR55988_i: UDP-N-acetylmuramate:NADP+ oxidoreductase | H(+) + UDP-N-acetyl-3-O-(1-carboxylatovinyl)-alpha-D-glucosamine + NADPH <=> NADP(+) + UDP-N-acetyl-alpha-D-muramate | intracellular | 1.1.1.158 | Bfae_21380 or MetaCyc_GH3P_2133_MONOMER | -
MNXR55998_i: UDP-glucose 4-epimerase | UDP-D-glucose(2-) <=> UDP-alpha-D-galactose | intracellular | 5.1.3.2 | Bfae_09200 or MetaCyc_GH3P_917_MONOMER | -
MNXR55976_i: UDP-N-acetyl-D-glucosamine 2-epimerase | UDP-N-acetyl-alpha-D-glucosamine(2-) <=> UDP-N-acetyl-alpha-D-mannosamine | intracellular | 5.1.3.14 | Bfae_20950 or Bfae_27960 or MetaCyc_GH3P_2090_MONOMER or MetaCyc_GH3P_2790_MONOMER | -
MNXR55980_i: Phosphoenolpyruvate:UDP-N-acetyl-D-glucosamine 1-carboxyvinyl-transferase | UDP-N-acetyl-alpha-D-glucosamine(2-) + phosphoenolpyruvate <=> UDP-N-acetyl-3-O-(1-carboxylatovinyl)-alpha-D-glucosamine + phosphate | intracellular | 2.5.1.7 | Bfae_17690 or Bfae_18540 or MetaCyc_GH3P_1764_MONOMER or MetaCyc_GH3P_1849_MONOMER | -
MNXR55038_i: N-Acetyl-D-glucosamine 6-phosphate 2-epimerase | N-acetyl-D-glucosamine 6-phosphate <=> N-acetyl-D-mannosamine-6-phosphate | intracellular | 5.1.3.9 | Bfae_08310 or MetaCyc_GH3P_828_MONOMER | -
MNXR393_i: N-acetylmuramate 6-phosphate hydro-lyase (N-acetyl-D-glucosamine 6-phosphate forming) | (R)-lactate + N-acetyl-D-glucosamine 6-phosphate <=> N-acetyl-beta-muramate 6-phosphate + H2O | intracellular | 4.2.1.126 | Bfae_25320 or MetaCyc_GH3P_2526_MONOMER | -
MNXR5635_i: chitobiose N-acetylglucosaminohydrolase | N,N'-diacetylchitobiose + H2O <=> 2 N-acetyl-D-glucosamine | intracellular | 3.2.1.52 | Bfae_08090 or Bfae_21820 or Bfae_25420 or Bfae_26320 or MetaCyc_GH3P_566_MONOMER or MetaCyc_GH3P_2177_MONOMER or MetaCyc_GH3P_2627_MONOMER | -
MNXR14886_i: alpha-L-arabinan arabinofuranohydrolase | H2O + Arabinan <=> L-arabinopyranose + Arabinan | intracellular | 3.2.1.55 | Bfae_11700 or Bfae_29290 or Bfae_29300 | -

Genes: Bfae_11040, MetaCyc_GH3P_1101_MONOMER, Bfae_07370, MetaCyc_GH3P_734_MONOMER, Bfae_08320, Bfae_14240, Bfae_16630, Bfae_17530, MetaCyc_GH3P_1748_MONOMER, Bfae_02040, Bfae_23000, Bfae_02540, MetaCyc_GH3P_251_MONOMER, Bfae_20740, Bfae_21190, MetaCyc_GH3P_2069_MONOMER, MetaCyc_GH3P_2114_MONOMER, MetaCyc_GH3P_2820_MONOMER, Bfae_21300, MetaCyc_GH3P_2125_MONOMER, Bfae_09200, MetaCyc_GH3P_917_MONOMER, Bfae_24040, Bfae_28240, Bfae_23190, Bfae_12340, Bfae_13500, MetaCyc_GH3P_2314_MONOMER, Bfae_15870, MetaCyc_GH3P_1583_MONOMER, Bfae_13380, MetaCyc_GH3P_1334_MONOMER, Bfae_20950, Bfae_27960, MetaCyc_GH3P_2090_MONOMER, MetaCyc_GH3P_1346_MONOMER, Bfae_19100, MetaCyc_GH3P_1905_MONOMER, Bfae_23210, MetaCyc_GH3P_2316_MONOMER, Bfae_26880, MetaCyc_GH3P_2683_MONOMER, MetaCyc_GH3P_2790_MONOMER, Bfae_27920, Bfae_17690, Bfae_18540, MetaCyc_GH3P_1764_MONOMER, MetaCyc_GH3P_1849_MONOMER, Bfae_21380, MetaCyc_GH3P_2133_MONOMER, Bfae_08310, MetaCyc_GH3P_828_MONOMER, Bfae_25320, MetaCyc_GH3P_2526_MONOMER, Bfae_08090, Bfae_21820, Bfae_25420, Bfae_26320, MetaCyc_GH3P_566_MONOMER, MetaCyc_GH3P_2177_MONOMER, MetaCyc_GH3P_2627_MONOMER, Bfae_11700, Bfae_29290, Bfae_29300, MetaCyc_GH3P_829_MONOMER